AGORA2 Escherichia coli P0302308 3: Starch and sucrose metabolism
Organism: Escherichia coli P0302308 3
20 reactions and 15 genes.

1. Amylomaltase (maltotriose), EC 2.4.1.25
   Maltose + maltotriose => D-glucose + Maltotetraose  (cytosol)
   Genes: ECP03023083_RS20185

2. Maltose phosphorylase, EC 2.4.1.8
   Maltose + phosphate <=> beta D-Glucose 1-phosphate + D-glucose  (cytosol)
   Genes: ECP03023083_RS09355 and ECP03023083_RS09355

3. alpha,alpha-Trehalose:orthophosphate beta-D-glucosyltransferase, EC 2.4.1.64
   phosphate + Trehalose <=> beta D-Glucose 1-phosphate + D-glucose  (cytosol)
   Genes: ECP03023083_RS09355 and ECP03023083_RS09355

4. Amylomaltase (maltotetraose), EC 2.4.1.25
   Maltose + Maltotetraose => D-glucose + maltopentaose  (cytosol)
   Genes: ECP03023083_RS20185

5. Amylomaltase (maltopentaose), EC 2.4.1.25
   Maltose + maltopentaose => D-glucose + Maltohexaose  (cytosol)
   Genes: ECP03023083_RS20185

6. Amylomaltase (maltohexaose), EC 2.4.1.25
   Maltose + Maltohexaose => D-glucose + maltoheptaose  (cytosol)
   Genes: ECP03023083_RS20185

7. Maltodextrin phosphorylase (maltoheptaose), EC 2.4.1.1
   maltoheptaose + phosphate <=> D-Glucose 1-phosphate + Maltohexaose  (cytosol)
   Genes: ECP03023083_RS20190

8. Maltodextrin phosphorylase (maltopentaose), EC 2.4.1.1
   maltopentaose + phosphate <=> D-Glucose 1-phosphate + Maltotetraose  (cytosol)
   Genes: ECP03023083_RS20190

9. Maltodextrin phosphorylase (maltohexaose), EC 2.4.1.1
   Maltohexaose + phosphate <=> D-Glucose 1-phosphate + maltopentaose  (cytosol)
   Genes: ECP03023083_RS20190

10. 1,4-beta-D-Glucan glucohydrolase, reversible, EC 3.2.1.21
   cellobiose + H2O <=> 2 beta D-glucose  (cytosol)
   Genes: ECP03023083_RS13395

11. glycogen synthase (ADPGlc), EC 2.4.1.21
   ADP alpha-D-glucoside(2-) => ADP + Glycogen + H+  (cytosol)
   Genes: ECP03023083_RS20260

12. glycogen phosphorylase
   Glycogen + phosphate => D-Glucose 1-phosphate  (cytosol)
   Genes: ECP03023083_RS20190 or ECP03023083_RS20255

13. Alpha-Glucosidase, EC 3.2.1.20
   H2O + Maltose => 2 D-glucose  (cytosol)
   Genes: ECP03023083_RS03685

14. maltose-6-phosphate hydrolase, EC 3.2.1.122
   H2O + Maltose 6-phosphate => D-Glucose 6-phosphate + D-glucose  (cytosol)

15. alpha,alpha-trehalose-phosphate synthase (UDP-forming), EC 2.4.1.15
   D-Glucose 6-phosphate + UDPglucose => H+ + alpha,alpha-Trehalose 6-phosphate + UDP  (cytosol)
   Genes: ECP03023083_RS09970

16. trehalose-6-phosphate hydrolase, EC 3.2.1.93
   H2O + alpha,alpha-Trehalose 6-phosphate => D-Glucose 6-phosphate + D-glucose  (cytosol)
   Genes: ECP03023083_RS25100

17. trehalose-phosphatase, EC 3.1.3.12
   H2O + alpha,alpha-Trehalose 6-phosphate => phosphate + Trehalose  (cytosol)
   Genes: ECP03023083_RS28780 or ECP03023083_RS28785

18. Alpha, Alpha-Trehalase, EC 3.2.1.28
   H2O + Trehalose => 2 D-glucose  (cytosol)
   Genes: ECP03023083_RS08715 or ECP03023083_RS20880

19. maltose O-acetyltransferase, EC 2.3.1.79
   Acetyl-CoA + Maltose <=> Acetyl-maltose + CoA  (cytosol)
   Genes: ECP03023083_RS03985

20. UDPglucose Pyrophosphohydrolase, EC 3.6.1.45, 3.6.1.8, 3.6.1.9
   H2O + UDPglucose => D-Glucose 1-phosphate + 2 H+ + UMP  (cytosol)
   Genes: ECP03023083_RS04095

Genes: ECP03023083_RS20185, ECP03023083_RS13395, ECP03023083_RS20190, ECP03023083_RS20255, ECP03023083_RS20260, ECP03023083_RS03685, ECP03023083_RS03985, ECP03023083_RS09355, ECP03023083_RS25100, ECP03023083_RS28780, ECP03023083_RS28785, ECP03023083_RS09970, ECP03023083_RS08715, ECP03023083_RS20880, ECP03023083_RS04095